Biosynthesis of cofactors - Ralstonia pseudosolanacearum FQY_4 (part 1 of 2)
KEGG pathway rse01240
Organism: Ralstonia pseudosolanacearum FQY_4 (Prokaryotes > Bacteria > Betaproteobacteria > Ralstonia)
The steps and any description are KEGG's general ones. This genome's genes are matched to them by orthology.
Class: Pathway map

Heme biosynthesis, plants and bacteria, glutamate => heme (module M00121, complete in this genome):
Step 1: L-Glutamate => L-Glutamyl-tRNA(Glu). tRNA(Glu) + L-Glutamate + ATP <=> L-Glutamyl-tRNA(Glu) + Diphosphate + AMP (R05578, EC 6.1.1.17). Catalysed by glutamyl-tRNA synthetase: F504_1206.
Step 2: L-Glutamyl-tRNA(Glu) => (S)-4-Amino-5-oxopentanoate. L-Glutamyl-tRNA(Glu) + NADPH + H+ <=> (S)-4-Amino-5-oxopentanoate + tRNA(Glu) + NADP+ (R04109, EC 1.2.1.70). Catalysed by glutamyl-tRNA reductase: F504_2831.
Step 3: (S)-4-Amino-5-oxopentanoate => 5-Aminolevulinate. 5-Aminolevulinate <=> (S)-4-Amino-5-oxopentanoate (R02272, EC 5.4.3.8). Catalysed by glutamate-1-semialdehyde 2,1-aminomutase: F504_1816, F504_679.
Step 4: 5-Aminolevulinate => Porphobilinogen. 2 5-Aminolevulinate <=> Porphobilinogen + 2 H2O (R00036, EC 4.2.1.24). Catalysed by porphobilinogen synthase: F504_2958.
Step 5: Porphobilinogen => Hydroxymethylbilane. 4 Porphobilinogen + H2O <=> Hydroxymethylbilane + 4 Ammonia (R00084, EC 2.5.1.61). Catalysed by hydroxymethylbilane synthase: F504_2310.
Step 6: Hydroxymethylbilane => Uroporphyrinogen III. Hydroxymethylbilane <=> Uroporphyrinogen III + H2O (R03165, EC 4.2.1.75). Catalysed by uroporphyrinogen III methyltransferase / synthase: F504_2309.
Step 7: Uroporphyrinogen III => Coproporphyrinogen III. Uroporphyrinogen III <=> Coproporphyrinogen III + 4 CO2 (R03197, EC 4.1.1.37). Catalysed by uroporphyrinogen decarboxylase: F504_3350.
Step 8: Coproporphyrinogen III => Protoporphyrinogen IX. Coproporphyrinogen III + Oxygen <=> Protoporphyrinogen IX + 2 CO2 + 2 H2O (R03220, EC 1.3.3.3). Catalysed by coproporphyrinogen III oxidase: F504_2149. Alternatively: Coproporphyrinogen III + 2 S-Adenosyl-L-methionine <=> Protoporphyrinogen IX + 2 CO2 + 2 L-Methionine + 2 5'-Deoxyadenosine (R06895, EC 1.3.98.3). Catalysed by oxygen-independent coproporphyrinogen III oxidase: F504_3329.
Step 9: Protoporphyrinogen IX => Protoporphyrin. Protoporphyrinogen IX + 3 Acceptor <=> Protoporphyrin + 3 Reduced acceptor (R12605, EC 1.3.99.-). Catalysed by protoporphyrinogen IX oxidase: F504_2666.
Step 10: Protoporphyrin => Heme. Protoporphyrin + Fe2+ <=> Heme + 2 H+ (R00310, EC 4.98.1.1). Catalysed by protoporphyrin/coproporphyrin ferrochelatase: F504_2540.

Cobalamin biosynthesis, cobyrinate a,c-diamide => cobalamin (module M00122, complete in this genome):
Step 1: Cob(II)yrinate a,c diamide => Adenosyl cobyrinate a,c diamide. 2 ATP + 2 Cob(II)yrinate a,c diamide + [Reduced NADPH---hemoprotein reductase] <=> 2 Triphosphate + 2 Adenosyl cobyrinate a,c diamide + [Oxidized NADPH---hemoprotein reductase] (R12184, EC 2.5.1.17). Catalysed by cob(I)alamin adenosyltransferase: pduO (F504_2565); cob(I)alamin adenosyltransferase: F504_4609.
Step 2: Adenosyl cobyrinate a,c diamide => Adenosyl cobyrinate hexaamide. Adenosyl cobyrinate a,c diamide + 4 L-Glutamine + 4 ATP + 4 H2O <=> Adenosyl cobyrinate hexaamide + 4 L-Glutamate + 4 Orthophosphate + 4 ADP (R05225, EC 6.3.5.10). Catalysed by adenosylcobyric acid synthase: F504_2350.
Step 3: Adenosyl cobyrinate hexaamide => Adenosyl cobinamide. ATP + Adenosyl cobyrinate hexaamide + (R)-1-Aminopropan-2-ol <=> ADP + Orthophosphate + Adenosyl cobinamide (R07302, EC 6.3.1.10). Catalysed by cobalamin biosynthesis protein CobC: F504_2353; adenosylcobinamide-phosphate synthase: F504_2352, F504_917.
Step 4: Adenosyl cobinamide => Adenosyl cobinamide phosphate. Adenosyl cobinamide + ATP <=> Adenosyl cobinamide phosphate + ADP (R05221, EC 2.7.1.156). Catalysed by adenosylcobinamide kinase / adenosylcobinamide-phosphate guanylyltransferase: F504_2351. Alternatively: Adenosyl cobinamide + GTP <=> Adenosyl cobinamide phosphate + GDP (R06558, EC 2.7.1.156). Catalysed by adenosylcobinamide kinase / adenosylcobinamide-phosphate guanylyltransferase: F504_2351.
  Alternative to steps 3-4: Adenosyl cobyrinate hexaamide => Adenosyl cobinamide phosphate. Adenosyl cobyrinate hexaamide + D-1-Aminopropan-2-ol O-phosphate + ATP <=> Adenosyl cobinamide phosphate + ADP + Orthophosphate (R06529, EC 6.3.1.10). Catalysed by cobalamin biosynthesis protein CobC: F504_2353; adenosylcobinamide-phosphate synthase: F504_2352, F504_917.
Step 5: Adenosyl cobinamide phosphate => Adenosine-GDP-cobinamide. Adenosyl cobinamide phosphate + GTP <=> Adenosine-GDP-cobinamide + Diphosphate (R05222, EC 2.7.7.62). Catalysed by adenosylcobinamide kinase / adenosylcobinamide-phosphate guanylyltransferase: F504_2351.
Step 6: New starting compound: Dimethylbenzimidazole => N1-(5-Phospho-alpha-D-ribosyl)-5,6-dimethylbenzimidazole. Nicotinate D-ribonucleotide + Dimethylbenzimidazole <=> Nicotinate + N1-(5-Phospho-alpha-D-ribosyl)-5,6-dimethylbenzimidazole + H+ (R04148, EC 2.4.2.21). Catalysed by nicotinate-nucleotide--dimethylbenzimidazole phosphoribosyltransferase: F504_2357.
Step 7: N1-(5-Phospho-alpha-D-ribosyl)-5,6-dimethylbenzimidazole => alpha-Ribazole. N1-(5-Phospho-alpha-D-ribosyl)-5,6-dimethylbenzimidazole + H2O <=> alpha-Ribazole + Orthophosphate (R04594, EC 3.1.3.73). Catalysed by alpha-ribazole phosphatase: F504_2355.
Step 8: Adenosine-GDP-cobinamide + alpha-Ribazole => Cobamide coenzyme. Cobamide coenzyme + GMP <=> Adenosine-GDP-cobinamide + alpha-Ribazole (R05223, EC 2.7.8.26). Catalysed by adenosylcobinamide-GDP ribazoletransferase: F504_2356.

Tetrahydrofolate biosynthesis, GTP => THF (module M00126, complete in this genome):
Step 1: GTP => Formamidopyrimidine nucleoside triphosphate. GTP + H2O <=> Formamidopyrimidine nucleoside triphosphate (R00428, EC 3.5.4.16). Catalysed by GTP cyclohydrolase IA: F504_1431; GTP cyclohydrolase IB: F504_2179.
Step 2: Formamidopyrimidine nucleoside triphosphate => 2,5-Diaminopyrimidine nucleoside triphosphate. Formamidopyrimidine nucleoside triphosphate + H2O <=> 2,5-Diaminopyrimidine nucleoside triphosphate + Formate (R05046, EC 3.5.4.16). Catalysed by GTP cyclohydrolase IA: F504_1431; GTP cyclohydrolase IB: F504_2179.
Step 3: 2,5-Diaminopyrimidine nucleoside triphosphate <=> 2,5-Diamino-6-(5'-triphosphoryl-3',4'-trihydroxy-2'-oxopentyl)-amino-4-oxopyrimidine (R05048, EC 3.5.4.16). Catalysed by GTP cyclohydrolase IA: F504_1431; GTP cyclohydrolase IB: F504_2179.
Step 4: 2,5-Diamino-6-(5'-triphosphoryl-3',4'-trihydroxy-2'-oxopentyl)-amino-4-oxopyrimidine => 7,8-Dihydroneopterin 3'-triphosphate. 7,8-Dihydroneopterin 3'-triphosphate + H2O <=> 2,5-Diamino-6-(5'-triphosphoryl-3',4'-trihydroxy-2'-oxopentyl)-amino-4-oxopyrimidine (R04639, EC 3.5.4.16). Catalysed by GTP cyclohydrolase IA: F504_1431; GTP cyclohydrolase IB: F504_2179.
Step 5: 7,8-Dihydroneopterin 3'-triphosphate => Dihydroneopterin phosphate. 7,8-Dihydroneopterin 3'-triphosphate + H2O <=> Dihydroneopterin phosphate + Diphosphate (R04638, EC 3.6.1.67). Catalysed by dihydroneopterin triphosphate diphosphatase: F504_494.
Step 6: Dihydroneopterin phosphate => 7,8-Dihydroneopterin. Reaction R04621. No gene is listed for this step.
  Alternative to steps 5-6: 7,8-Dihydroneopterin 3'-triphosphate => 7,8-Dihydroneopterin. 7,8-Dihydroneopterin 3'-triphosphate + 3 H2O <=> 7,8-Dihydroneopterin + 3 Orthophosphate (R04620, EC 3.1.3.1). Catalysed by alkaline phosphatase: F504_106.
Step 7: 7,8-Dihydroneopterin => 6-(Hydroxymethyl)-7,8-dihydropterin. 7,8-Dihydroneopterin <=> Glycolaldehyde + 6-(Hydroxymethyl)-7,8-dihydropterin (R03504, EC 4.1.2.25). Catalysed by 7,8-dihydroneopterin aldolase/epimerase/oxygenase: F504_1076, F504_168.
Step 8: 6-(Hydroxymethyl)-7,8-dihydropterin => 6-Hydroxymethyl-7,8-dihydropterin diphosphate. ATP + 6-(Hydroxymethyl)-7,8-dihydropterin <=> AMP + 6-Hydroxymethyl-7,8-dihydropterin diphosphate (R03503, EC 2.7.6.3). Catalysed by 2-amino-4-hydroxy-6-hydroxymethyldihydropteridine diphosphokinase: F504_2525.
Step 9: From the product of step 7: 6-(Hydroxymethyl)-7,8-dihydropterin => Dihydropteroate. 6-(Hydroxymethyl)-7,8-dihydropterin + 4-Aminobenzoate <=> Dihydropteroate + H2O (R03066, EC 2.5.1.15). Catalysed by dihydropteroate synthase: F504_1836.
Step 10: From the product of step 8: 6-Hydroxymethyl-7,8-dihydropterin diphosphate => Dihydropteroate. 6-Hydroxymethyl-7,8-dihydropterin diphosphate + 4-Aminobenzoate <=> Diphosphate + Dihydropteroate (R03067, EC 2.5.1.15). Catalysed by dihydropteroate synthase: F504_1836.
Step 11: Dihydropteroate => Dihydrofolate. ATP + Dihydropteroate + L-Glutamate <=> ADP + Orthophosphate + Dihydrofolate (R02237, EC 6.3.2.12, 6.3.2.17). Catalysed by dihydrofolate synthase / folylpolyglutamate synthase: F504_1926.
Step 12: Dihydrofolate <=> Tetrahydrofolate. Tetrahydrofolate + NAD+ <=> Dihydrofolate + NADH + H+ (R00936, EC 1.5.1.3). Catalysed by dihydrofolate reductase: F504_925. Alternatively: Tetrahydrofolate + NADP+ <=> Dihydrofolate + NADPH + H+ (R00939, EC 1.5.1.3). Catalysed by dihydrofolate reductase: F504_925.

Ubiquinone biosynthesis, O2-independent, prokaryotes, chorismate (+ polyprenyl-PP) => ubiquinol (module M00989, complete in this genome):
Step 1: Chorismate <=> 4-Hydroxybenzoate. 4-Hydroxybenzoate + Pyruvate <=> Chorismate (R01302, EC 4.1.3.40). Catalysed by chorismate lyase: F504_2706.
Step 2: 4-Hydroxybenzoate + all-trans-Polyprenyl diphosphate => 4-Hydroxy-3-polyprenylbenzoate. all-trans-Polyprenyl diphosphate + 4-Hydroxybenzoate <=> 4-Hydroxy-3-polyprenylbenzoate + Diphosphate (R05000, EC 2.5.1.39). Catalysed by 4-hydroxybenzoate polyprenyltransferase: F504_2588.
Step 3: 4-Hydroxy-3-polyprenylbenzoate => 2-Polyprenylphenol. 2-Polyprenylphenol + CO2 <=> 4-Hydroxy-3-polyprenylbenzoate (R04985, EC 4.1.1.98). Catalysed by 4-hydroxy-3-polyprenylbenzoate decarboxylase: F504_725; flavin prenyltransferase: ubiX (F504_2836).
Step 4: 2-Polyprenylphenol => 2-Polyprenyl-6-hydroxyphenol. 2-Polyprenylphenol + Prephenate + Acceptor <=> 2-Polyprenyl-6-hydroxyphenol + Phenylpyruvate + CO2 + Reduced acceptor (R13439, EC 1.97.1.15). Catalysed by 2-(all-trans-polyprenyl)phenol 6-hydroxylase (prephenate) UbiU: F504_4234; 2-(all-trans-polyprenyl)phenol 6-hydroxylase (prephenate) UbiV: F504_4235.
Step 5: 2-Polyprenyl-6-hydroxyphenol => 2-Polyprenyl-6-methoxyphenol. 2-Polyprenyl-6-hydroxyphenol + S-Adenosyl-L-methionine <=> 2-Polyprenyl-6-methoxyphenol + S-Adenosyl-L-homocysteine (R08769, EC 2.1.1.222). Catalysed by 2-polyprenyl-6-hydroxyphenyl methylase / 3-demethylubiquinone-9 3-methyltransferase: F504_875.
Step 6: 2-Polyprenyl-6-methoxyphenol => 2-Methoxy-6-all-trans-polyprenyl-1,4-benzoquinol. 2-Polyprenyl-6-methoxyphenol + Prephenate + Acceptor <=> 2-Methoxy-6-all-trans-polyprenyl-1,4-benzoquinol + Phenylpyruvate + CO2 + Reduced acceptor (R13440, EC 1.97.1.15). Catalysed by 2-(all-trans-polyprenyl)phenol 6-hydroxylase (prephenate) UbiU: F504_4234; 2-(all-trans-polyprenyl)phenol 6-hydroxylase (prephenate) UbiV: F504_4235.
Step 7: 2-Methoxy-6-all-trans-polyprenyl-1,4-benzoquinol => 5-Methoxy-2-methyl-3-(all-trans-polyprenyl)benzene-1,4-diol. S-Adenosyl-L-methionine + 2-Methoxy-6-all-trans-polyprenyl-1,4-benzoquinol <=> S-Adenosyl-L-homocysteine + 5-Methoxy-2-methyl-3-(all-trans-polyprenyl)benzene-1,4-diol (R09737, EC 2.1.1.201). Catalysed by demethylmenaquinone methyltransferase / 2-methoxy-6-polyprenyl-1,4-benzoquinol methylase: F504_484.
Step 8: 5-Methoxy-2-methyl-3-(all-trans-polyprenyl)benzene-1,4-diol => 3-Demethylubiquinol. 5-Methoxy-2-methyl-3-(all-trans-polyprenyl)benzene-1,4-diol + Prephenate + Acceptor <=> 3-Demethylubiquinol + Phenylpyruvate + CO2 + Reduced acceptor (R13441, EC 1.97.1.15). Catalysed by 2-(all-trans-polyprenyl)phenol 6-hydroxylase (prephenate) UbiU: F504_4234; 2-(all-trans-polyprenyl)phenol 6-hydroxylase (prephenate) UbiV: F504_4235.
Step 9: 3-Demethylubiquinol => Ubiquinol. S-Adenosyl-L-methionine + 3-Demethylubiquinol <=> S-Adenosyl-L-homocysteine + Ubiquinol (R12657, EC 2.1.1.64). Catalysed by 2-polyprenyl-6-hydroxyphenyl methylase / 3-demethylubiquinone-9 3-methyltransferase: F504_875.

NAD biosynthesis, aspartate => quinolinate => NAD (module M00115, complete in this genome):
Step 1: L-Aspartate => Iminoaspartate. L-Aspartate + Oxygen <=> Iminoaspartate + Hydrogen peroxide (R00481, EC 1.4.3.16). Catalysed by L-aspartate oxidase: F504_2407, F504_4759. Alternatively: L-Aspartate + NAD+ <=> Iminoaspartate + NADH + H+ (R07410, EC 1.4.1.21). Catalysed by aspartate dehydrogenase: F504_4495. Alternatively: L-Aspartate + NADP+ <=> Iminoaspartate + NADPH + H+ (R07407, EC 1.4.1.21). Catalysed by aspartate dehydrogenase: F504_4495.
Step 2: Iminoaspartate => Quinolinate. Quinolinate + 2 H2O + Orthophosphate <=> Iminoaspartate + Glycerone phosphate (R04292, EC 2.5.1.72). Catalysed by quinolinate synthase: F504_2409.
Step 3: Quinolinate => Nicotinate D-ribonucleotide. Nicotinate D-ribonucleotide + Diphosphate + CO2 <=> Quinolinate + 5-Phospho-alpha-D-ribose 1-diphosphate (R03348, EC 2.4.2.19). Catalysed by nicotinate-nucleotide pyrophosphorylase (carboxylating): F504_2408.
Step 4: Nicotinate D-ribonucleotide => Deamino-NAD+. ATP + Nicotinate D-ribonucleotide <=> Diphosphate + Deamino-NAD+ (R03005, EC 2.7.7.18). Catalysed by nicotinate-nucleotide adenylyltransferase: F504_2150.
Step 5: Deamino-NAD+ => NAD+. ATP + Deamino-NAD+ + L-Glutamine + H2O <=> AMP + Diphosphate + NAD+ + L-Glutamate (R00257, EC 6.3.5.1). Catalysed by NAD+ synthase (glutamine-hydrolysing): F504_2296.

Pyrimidine ribonucleotide biosynthesis, UMP => UDP/UTP,CDP/CTP (module M00052, complete in this genome):
Step 1: UMP <=> UDP. ATP + UMP <=> ADP + UDP (R00158, EC 2.7.4.22). Catalysed by uridylate kinase: F504_1452.
Step 2: UDP <=> UTP. ATP + UDP <=> ADP + UTP (R00156, EC 2.7.4.6). Catalysed by nucleoside-diphosphate kinase: F504_1237.
Step 3: UTP => CTP. ATP + UTP + Ammonia <=> ADP + Orthophosphate + CTP (R00571, EC 6.3.4.2). Catalysed by CTP synthase: F504_1151. Alternatively: ATP + UTP + L-Glutamine + H2O <=> ADP + Orthophosphate + CTP + L-Glutamate (R00573, EC 6.3.4.2). Catalysed by CTP synthase: F504_1151.
Step 4: CTP <=> CDP. ATP + CDP <=> ADP + CTP (R00570, EC 2.7.4.6). Catalysed by nucleoside-diphosphate kinase: F504_1237.

Pantothenate biosynthesis, valine/L-aspartate => pantothenate (module M00119, complete in this genome):
Step 1: L-Valine <=> 3-Methyl-2-oxobutanoic acid. L-Valine + 2-Oxoglutarate <=> 3-Methyl-2-oxobutanoic acid + L-Glutamate (R01214, EC 2.6.1.42). Catalysed by branched-chain amino acid aminotransferase: F504_580.
Step 2: 3-Methyl-2-oxobutanoic acid => 2-Dehydropantoate. 5,10-Methylenetetrahydrofolate + 3-Methyl-2-oxobutanoic acid + H2O <=> Tetrahydrofolate + 2-Dehydropantoate (R01226, EC 2.1.2.11). Catalysed by 3-methyl-2-oxobutanoate hydroxymethyltransferase: F504_2527.
Step 3: 2-Dehydropantoate => (R)-Pantoate. (R)-Pantoate + NADP+ <=> 2-Dehydropantoate + NADPH + H+ (R02472, EC 1.1.1.169). Catalysed by 2-dehydropantoate 2-reductase: F504_184, F504_3410, F504_4741.
Step 4: New starting compound: L-Aspartate => beta-Alanine. L-Aspartate <=> beta-Alanine + CO2 (R00489, EC 4.1.1.11). Catalysed by aspartate 1-decarboxylase: F504_2656.
Step 5: (R)-Pantoate + beta-Alanine => Pantothenate. ATP + (R)-Pantoate + beta-Alanine <=> AMP + Diphosphate + Pantothenate (R02473, EC 6.3.2.1). Catalysed by pantoate--beta-alanine ligase: F504_2348.

Coenzyme A biosynthesis, pantothenate => CoA (module M00120, complete in this genome):
Step 1: Pantothenate => D-4'-Phosphopantothenate. ATP + Pantothenate <=> ADP + D-4'-Phosphopantothenate (R03018, EC 2.7.1.33). Catalysed by type III pantothenate kinase: F504_332.
Step 2: D-4'-Phosphopantothenate => (R)-4'-Phosphopantothenoyl-L-cysteine. CTP + D-4'-Phosphopantothenate + L-Cysteine <=> CMP + Diphosphate + (R)-4'-Phosphopantothenoyl-L-cysteine (R04231, EC 6.3.2.5). Catalysed by phosphopantothenoylcysteine decarboxylase / phosphopantothenate---cysteine ligase: F504_2422.
Step 3: (R)-4'-Phosphopantothenoyl-L-cysteine => Pantetheine 4'-phosphate. (R)-4'-Phosphopantothenoyl-L-cysteine <=> Pantetheine 4'-phosphate + CO2 (R03269, EC 4.1.1.36). Catalysed by phosphopantothenoylcysteine decarboxylase / phosphopantothenate---cysteine ligase: F504_2422.
Step 4: Pantetheine 4'-phosphate => Dephospho-CoA. ATP + Pantetheine 4'-phosphate <=> Diphosphate + Dephospho-CoA (R03035, EC 2.7.7.3). Catalysed by pantetheine-phosphate adenylyltransferase: F504_411.
Step 5: Dephospho-CoA => CoA. ATP + Dephospho-CoA <=> ADP + CoA (R00130, EC 2.7.1.24). Catalysed by dephospho-CoA kinase: F504_2756.

Biotin biosynthesis, pimeloyl-ACP/CoA => biotin (module M00123, complete in this genome):
Step 1: Pimeloyl-[acyl-carrier protein] => 8-Amino-7-oxononanoate. Pimeloyl-[acyl-carrier protein] + L-Alanine <=> 8-Amino-7-oxononanoate + Acyl-carrier protein + CO2 (R10124, EC 2.3.1.47). Catalysed by 8-amino-7-oxononanoate synthase: F504_1523.
Step 2: New starting compound: Pimeloyl-CoA => 8-Amino-7-oxononanoate. Pimeloyl-CoA + L-Alanine <=> 8-Amino-7-oxononanoate + CoA + CO2 (R03210, EC 2.3.1.47). Catalysed by 8-amino-7-oxononanoate synthase: F504_1523.
Step 3: 8-Amino-7-oxononanoate => 7,8-Diaminononanoate. S-Adenosyl-L-methionine + 8-Amino-7-oxononanoate <=> S-Adenosyl-4-methylthio-2-oxobutanoate + 7,8-Diaminononanoate (R03231, EC 2.6.1.62). Catalysed by adenosylmethionine---8-amino-7-oxononanoate aminotransferase: F504_1522.
Step 4: 7,8-Diaminononanoate => Dethiobiotin. ATP + 7,8-Diaminononanoate + CO2 <=> ADP + Orthophosphate + Dethiobiotin (R03182, EC 6.3.3.3). Catalysed by dethiobiotin synthetase: F504_1524.
Step 5: Dethiobiotin => Biotin. Dethiobiotin + Sulfur donor + 2 S-Adenosyl-L-methionine + 2 e- + 2 H+ <=> Biotin + 2 L-Methionine + 2 5'-Deoxyadenosine (R01078, EC 2.8.1.6). Catalysed by biotin synthase: F504_284.

Molybdenum cofactor biosynthesis, GTP => molybdenum cofactor (module M00880, complete in this genome):
Step 1: GTP => (8S)-3',8-Cyclo-7,8-dihydroguanosine 5'-triphosphate. GTP + S-Adenosyl-L-methionine + Reduced acceptor <=> (8S)-3',8-Cyclo-7,8-dihydroguanosine 5'-triphosphate + 5'-Deoxyadenosine + L-Methionine + Acceptor (R09394, EC 4.1.99.22). Catalysed by GTP 3',8-cyclase: moaA (F504_1006).
Step 2: (8S)-3',8-Cyclo-7,8-dihydroguanosine 5'-triphosphate => Precursor Z. (8S)-3',8-Cyclo-7,8-dihydroguanosine 5'-triphosphate + H2O <=> Precursor Z + Diphosphate (R11372, EC 4.6.1.17). Catalysed by cyclic pyranopterin monophosphate synthase: moaC (F504_573).
Step 3: Precursor Z => Molybdopterin. Precursor Z + 2 Thiocarboxy-[sulfur-carrier protein] <=> Molybdopterin + 2 Sulfur-carrier protein (R09395, EC 2.8.1.12). Catalysed by molybdopterin synthase catalytic subunit: moaE (F504_1364).
Step 4: Molybdopterin => Adenylated molybdopterin. ATP + Molybdopterin <=> Diphosphate + Adenylated molybdopterin (R09726, EC 2.7.7.75). Catalysed by molybdopterin adenylyltransferase: F504_922.
Step 5: Adenylated molybdopterin => Molybdoenzyme molybdenum cofactor. Adenylated molybdopterin + Molybdate <=> Molybdoenzyme molybdenum cofactor + AMP + H2O (R09735, EC 2.10.1.1). Catalysed by molybdopterin molybdotransferase: moeA (F504_1004), moeA (F504_1362).

Adenine ribonucleotide biosynthesis, IMP => ADP,ATP (module M00049, complete in this genome):
Step 1: IMP => N6-(1,2-Dicarboxyethyl)-AMP. GTP + IMP + L-Aspartate <=> GDP + Orthophosphate + N6-(1,2-Dicarboxyethyl)-AMP (R01135, EC 6.3.4.4). Catalysed by adenylosuccinate synthase: F504_1252.
Step 2: N6-(1,2-Dicarboxyethyl)-AMP => AMP. N6-(1,2-Dicarboxyethyl)-AMP <=> Fumarate + AMP (R01083, EC 4.3.2.2). Catalysed by adenylosuccinate lyase: F504_2643.
Step 3: AMP => ADP. ATP + AMP <=> 2 ADP (R00127, EC 2.7.4.3). Catalysed by adenylate kinase: F504_2479.
Step 4: ADP => ATP. ATP + NDP <=> ADP + Nucleoside triphosphate (R00331, EC 2.7.4.6). Catalysed by nucleoside-diphosphate kinase: F504_1237.

Lipoic acid biosynthesis, plants and bacteria, octanoyl-ACP => dihydrolipoyl-E2/H (module M00881, complete in this genome):
Step 1: Octanoyl-[acp] => [Lipoyl-carrier protein E2]-N6-octanoyl-L-lysine. Octanoyl-[acp] + Lipoyl-carrier protein E2 <=> [Lipoyl-carrier protein E2]-N6-octanoyl-L-lysine + Acyl-carrier protein (R12427, EC 2.3.1.181). Catalysed by lipoyl(octanoyl) transferase: F504_344.
Step 2: [Lipoyl-carrier protein E2]-N6-octanoyl-L-lysine => Enzyme N6-(dihydrolipoyl)lysine. [Lipoyl-carrier protein E2]-N6-octanoyl-L-lysine + [Fe-S] cluster scaffold protein carrying a [4Fe-4S]2+ cluster + 2 S-Adenosyl-L-methionine + 2 Reduced [2Fe-2S] ferredoxin + 8 H+ <=> Enzyme N6-(dihydrolipoyl)lysine + [Fe-S] cluster scaffold protein + 2 Hydrogen sulfide + 4 Fe2+ + 2 L-Methionine + 2 5'-Deoxyadenosine + 2 Oxidized [2Fe-2S] ferredoxin (R12423, EC 2.8.1.8). Catalysed by lipoyl synthase: F504_343.
Step 3: From the substrate of step 1: Octanoyl-[acp] => [Glycine cleavage system H]-N6-octanoyl-L-lysine. Octanoyl-[acp] + Glycine cleavage system H <=> [Glycine cleavage system H]-N6-octanoyl-L-lysine + Acyl-carrier protein (R12428, EC 2.3.1.181). Catalysed by lipoyl(octanoyl) transferase: F504_344.
Step 4: [Glycine cleavage system H]-N6-octanoyl-L-lysine => Dihydrolipoylprotein. [Glycine cleavage system H]-N6-octanoyl-L-lysine + [Fe-S] cluster scaffold protein carrying a [4Fe-4S]2+ cluster + 2 S-Adenosyl-L-methionine + 2 Reduced [2Fe-2S] ferredoxin + 8 H+ <=> Dihydrolipoylprotein + [Fe-S] cluster scaffold protein + 2 Hydrogen sulfide + 4 Fe2+ + 2 L-Methionine + 2 5'-Deoxyadenosine + 2 Oxidized [2Fe-2S] ferredoxin (R12424, EC 2.8.1.8). Catalysed by lipoyl synthase: F504_343.

Glutathione biosynthesis, glutamate => glutathione (module M00118, complete in this genome):
Step 1: L-Glutamate => gamma-L-Glutamyl-L-cysteine. ATP + L-Glutamate + L-Cysteine <=> ADP + Orthophosphate + gamma-L-Glutamyl-L-cysteine (R00894, EC 6.3.2.2). Catalysed by glutamate---cysteine ligase: F504_365.
Step 2: gamma-L-Glutamyl-L-cysteine => Glutathione. ATP + gamma-L-Glutamyl-L-cysteine + Glycine <=> ADP + Orthophosphate + Glutathione (R00497, EC 6.3.2.3). Catalysed by glutathione synthase: F504_366.

Pimeloyl-ACP biosynthesis, BioC-BioH pathway, malonyl-ACP => pimeloyl-ACP (module M00572, partly present):
Step 1: Malonyl-[acyl-carrier protein] => Malonyl-[acp] methyl ester. S-Adenosyl-L-methionine + Malonyl-[acyl-carrier protein] <=> S-Adenosyl-L-homocysteine + Malonyl-[acp] methyl ester (R09543, EC 2.1.1.197). Catalysed by malonyl-CoA O-methyltransferase: F504_381.
Step 2: Malonyl-[acp] methyl ester => 3-Ketoglutaryl-[acp] methyl ester. Malonyl-[acp] methyl ester + Malonyl-[acyl-carrier protein] <=> 3-Ketoglutaryl-[acp] methyl ester + CO2 + Acyl-carrier protein (R10115, EC 2.3.1.179, 2.3.1.41). Catalysed by 3-oxoacyl-[acyl-carrier-protein] synthase I: F504_3971, F504_3975, F504_450; 3-oxoacyl-[acyl-carrier-protein] synthase II: F504_1022, F504_3974.
Step 3: 3-Ketoglutaryl-[acp] methyl ester => 3-Hydroxyglutaryl-[acp] methyl ester. 3-Ketoglutaryl-[acp] methyl ester + NADPH + H+ <=> 3-Hydroxyglutaryl-[acp] methyl ester + NADP+ (R10116, EC 1.1.1.100). Catalysed by 3-oxoacyl-[acyl-carrier protein] reductase: F504_1020, F504_2143, F504_2303, F504_3747, F504_3973, F504_459.
Step 4: 3-Hydroxyglutaryl-[acp] methyl ester => Enoylglutaryl-[acp] methyl ester. 3-Hydroxyglutaryl-[acp] methyl ester <=> Enoylglutaryl-[acp] methyl ester + H2O (R10117, EC 4.2.1.59). Catalysed by 3-hydroxyacyl-[acyl-carrier-protein] dehydratase: F504_1462.
Step 5: Enoylglutaryl-[acp] methyl ester => Glutaryl-[acp] methyl ester. Enoylglutaryl-[acp] methyl ester + NADPH + H+ <=> Glutaryl-[acp] methyl ester + NADP+ (R10118, EC 1.3.1.10). Catalysed by enoyl-[acyl-carrier protein] reductase I: F504_1199.
Step 6: Glutaryl-[acp] methyl ester => 3-Ketopimeloyl-[acp] methyl ester. Glutaryl-[acp] methyl ester + Malonyl-[acyl-carrier protein] <=> 3-Ketopimeloyl-[acp] methyl ester + CO2 + Acyl-carrier protein (R10119, EC 2.3.1.179, 2.3.1.41). Catalysed by 3-oxoacyl-[acyl-carrier-protein] synthase I: F504_3971, F504_3975, F504_450; 3-oxoacyl-[acyl-carrier-protein] synthase II: F504_1022, F504_3974.
Step 7: 3-Ketopimeloyl-[acp] methyl ester => 3-Hydroxypimeloyl-[acp] methyl ester. 3-Ketopimeloyl-[acp] methyl ester + NADPH + H+ <=> 3-Hydroxypimeloyl-[acp] methyl ester + NADP+ (R10120, EC 1.1.1.100). Catalysed by 3-oxoacyl-[acyl-carrier protein] reductase: F504_1020, F504_2143, F504_2303, F504_3747, F504_3973, F504_459.
Step 8: 3-Hydroxypimeloyl-[acp] methyl ester => Enoylpimeloyl-[acp] methyl ester. 3-Hydroxypimeloyl-[acp] methyl ester <=> Enoylpimeloyl-[acp] methyl ester + H2O (R10121, EC 4.2.1.59). Catalysed by 3-hydroxyacyl-[acyl-carrier-protein] dehydratase: F504_1462.
